AGORA2 Escherichia coli DEC5E: NAD metabolism
Organism: Escherichia coli DEC5E
20 reactions and 26 genes.

- L-aspartate + H2O + O2 => Hydrogen peroxide + Ammonium + Oxaloacetate in the cytosol. L-aspartate oxidase (EC 1.4.3.16), encoded by WP_001094279.1 or BC00_RS11890.
- L-aspartate + Fumarate => H+ + Iminoaspartate + Succinate in the cytosol. L-aspartate oxidase (EC 1.4.3.16), no gene assigned.
- Dihydroxyacetone phosphate + Iminoaspartate => 2 H2O + phosphate + quinolinate(2-) in the cytosol. quinolinate synthase (EC 4.1.99.-), encoded by 868159.3.678.peg.
- 2 H+ + 5-Phospho-alpha-D-ribose 1-diphosphate + quinolinate(2-) => CO2 + Nicotinate D-ribonucleotide + Diphosphate in the cytosol. Nicotinate-Nucleotide Diphosphorylase (Carboxylating) (EC 2.4.2.19), encoded by 868159.3.5461.peg.
- ATP + H+ + Nicotinate D-ribonucleotide => Deamino-NAD+ + Diphosphate in the cytosol. Nicotinate-Nucleotide Adenylyltransferase (EC 2.7.7.1, 2.7.7.18), encoded by 868159.3.572.peg.
- ATP + Deamino-NAD+ + Ammonium => AMP + H+ + NAD+ + Diphosphate in the cytosol. NAD synthase (nh3) (EC 6.3.1.5, 6.3.5.1), encoded by 868159.3.1920.peg.
- ATP + Deamino-NAD+ + L-glutamine + H2O => AMP + L-glutamate + H+ + NAD+ + Diphosphate in the cytosol. NAD Synthase (Glutamine-Hydrolysing) (EC 6.3.5.1), encoded by WP_000970077.1.
- 5,6-Dimethylbenzimidazole + Nicotinate D-ribonucleotide => N1-(5-Phospho-alpha-D-ribosyl)-5,6-dimethylbenzimidazole + H+ + Nicotinate in the cytosol. Nicotinate-nucleotide dimethylbenzimidazole phosphoribosyltransferase (EC 2.4.2.21), encoded by WP_001193830.1 or BC00_RS15090.
- H+ + Nicotinate + 5-Phospho-alpha-D-ribose 1-diphosphate => Nicotinate D-ribonucleotide + Diphosphate in the cytosol. NAPRTase (EC 2.4.2.11), encoded by WP_001359716.1 or BC00_RS21570.
- H2O + Nicotinate D-ribonucleotide => Nicotinate D-ribonucleoside + phosphate in the cytosol. Nicotinate D-Ribonucleotide Phosphohydrolase (EC 3.1.3.-, 3.1.3.5), encoded by BC00_RS24195.
- H+ + Nicotinate + alpha-D-Ribose 1-phosphate <=> Nicotinate D-ribonucleoside + phosphate in the cytosol. nucleotide phosphatase (EC 2.4.2.1), encoded by BC00_RS01845 or WP_000224877.1.
- L-aspartate + O2 => Hydrogen peroxide + H+ + Iminoaspartate in the cytosol. L-aspartate oxidase (EC 1.4.3.16), encoded by 868159.3.3137.peg.
- ATP + NAD+ => ADP + H+ + NADP+ in the cytosol. NAD Kinase (EC 2.7.1.23), encoded by BC00_RS11645.
- dTTP + NAD+ => dTDP + H+ + NADP+ in the cytosol. NAD kinase (dTTP) (EC 2.7.1.23), encoded by BC00_RS11645.
- H2O + NADP+ => NAD+ + phosphate in the cytosol. NADP phosphatase (EC 3.1.3.-, 3.1.3.1, 3.1.3.2), encoded by WP_001302045.1.
- ATP + H+ + NMN => NAD+ + Diphosphate in the cytosol. nicotinamide-nucleotide adenylyltransferase (EC 2.7.7.1, 2.7.7.18), encoded by BC00_RS01815 or BC00_RS23225.
- ADP + H+ + NMN => ATP + N-Ribosylnicotinamide in the cytosol. NMN phosphatase (EC 3.1.3.2), encoded by BC00_RS01815 or BC00_RS01640.
- phosphate + N-Ribosylnicotinamide <=> H+ + Nicotinamide + alpha-D-Ribose 1-phosphate in the cytosol. Purine-Nucleoside Phosphorylase (EC 2.4.2.-, 2.4.2.1), encoded by BC00_RS01845 or WP_000224877.1.
- H2O + Nicotinamide => Nicotinate + Ammonium in the cytosol. nicotinamidase (EC 3.5.1.19), encoded by BC00_RS17055.
- NAD+ + NADPH <=> NADH + NADP+ in the cytosol. NAD(P) transhydrogenase (B-specific) (EC 1.6.1.1), encoded by (WP_001120810.1 or BC00_RS04325) or BC00_RS17860 or (WP_000014036.1 or BC00_RS17865).